One subsystem of Streptococcus_vestibularis (ChildrenGutMicrobialGEMs), a genome-scale metabolic model of Streptococcus vestibularis: 5 reactions.

reaction | equation | compartment | EC | gene rule | PMID
ATP:thiamin pyrophosphotransferase | ATP + Thiamin <-> AMP + TPP | cytosol | 2.7.6.2 | - | -
1-Deoxy-D-xylulose-5-phosphate pyruvate-lyase (carboxylating) | H+ + Glyceraldehyde3-phosphate + Pyruvate -> CO2 + 1-deoxy-D-xylulose5-phosphate | cytosol | 2.2.1.7 | unknown gene | -
ATP:4-amino-2-methyl-5-phosphomethylpyrimidine phosphotransferase | ATP + 4-Amino-5-phosphomethyl-2-methylpyrimidine -> ADP + 4-Amino-2-methyl-5-diphosphomethylpyrimidine | cytosol | 2.7.4.7 | unknown gene | -
2-Methyl-4-amino-5-hydroxymethylpyrimidine-diphosphate:4-methyl-5- | H+ + 4-Methyl-5--2-phosphoethyl-thiazole + 4-Amino-2-methyl-5-diphosphomethylpyrimidine -> PPi + Thiamine phosphate | cytosol | 2.5.1.3 | unknown gene | -
ATP:thiamin-phosphate phosphotransferase | ATP + Thiamine phosphate -> ADP + TPP | cytosol | 2.7.4.16 | unknown gene | -

Subsystem: Thiamine metabolism